filtered-Reactions.tbl (DriesClose/Validation-PaRMMoSaHN): TCA cycle IV (2-oxoglutarate decarboxylase)
Organism: an organism or community that the file does not name
17 reactions and 3 genes.

1. alpha-ketoglutarate decarboxylase, EC 4.1.1.71
   CO2 + Succinatesemialdehyde-thiamindiphosphateanion → H+ + TPP + 2-Oxoglutarate  (cytosol)
   Genes: MAHDIM_04405

2. 2-Oxoglutarate carboxy-lyase, EC 4.1.1.71
   H+ + 2-Oxoglutarate → CO2 + 4-Oxobutanoate  (cytosol)
   Genes: MAHDIM_04405
   KEGG R00272; MetaNetX MNXR102243

3. menaquinone biosynthesis protein-related, EC 4.1.1.71
   H+ + 2-Oxoglutarate + Isochorismate → CO2 + Pyruvate + SHCHC  (cytosol)
   Genes: MAHDIM_04405

4. citrate hydroxymutase, EC 4.2.1.3, 4.2.1.4
   Citrate ⇌ Isocitrate  (cytosol)
   Genes: MAHDIM_03775
   KEGG R01324; MetaNetX MNXR95384

5. Isocitrate:NADP+ oxidoreductase (decarboxylating), EC 1.1.1.42
   NADP + Isocitrate → CO2 + 2-Oxoglutarate + NADPH  (cytosol)
   Genes: MAHDIM_03780
   KEGG R00267; MetaNetX MNXR100781

6. Isocitrate:NADP+ oxidoreductase (decarboxylating), EC 1.1.1.42
   NADP + Isocitrate ⇌ H+ + NADPH + Oxalosuccinate  (cytosol)
   Genes: MAHDIM_03780
   KEGG R01899; MetaNetX MNXR105340

7. oxalosuccinate carboxy-lyase (2-oxoglutarate-forming), EC 1.1.1.42
   H+ + Oxalosuccinate → CO2 + 2-Oxoglutarate  (cytosol)
   Genes: MAHDIM_03780
   KEGG R00268; MetaNetX MNXR105305

8. Isocitrate:NADP+ oxidoreductase, EC 1.1.1.42
   NADP + D-threo-Isocitric acid ⇌ H+ + NADPH + Oxalosuccinate  (cytosol)
   Genes: MAHDIM_03780

9. Isocitrate:NADP+ oxidoreductase, EC 1.1.1.42
   NADP + D-erythro-Isocitric acid ⇌ H+ + NADPH + Oxalosuccinate  (cytosol)
   Genes: MAHDIM_03780

10. isocitrate hydro-lyase (cis-aconitate-forming), EC 4.2.1.3, 4.2.1.4
   Isocitrate ⇌ H2O + cis-Aconitate  (cytosol)
   Genes: MAHDIM_03775
   KEGG R01900; MetaNetX MNXR95387

11. citrate hydro-lyase (cis-aconitate-forming), EC 4.2.1.3, 4.2.1.4
   Citrate ⇌ H2O + cis-Aconitate  (cytosol)
   Genes: MAHDIM_03775
   KEGG R01325; MetaNetX MNXR95386

12. isocitrate hydro-lyase (cis-aconitate-forming), EC 4.2.1.3, 4.2.1.4
   D-threo-Isocitric acid ⇌ H2O + cis-Aconitate  (cytosol)
   Genes: MAHDIM_03775

13. isocitrate hydro-lyase (cis-aconitate-forming), EC 4.2.1.3, 4.2.1.4
   D-erythro-Isocitric acid ⇌ H2O + cis-Aconitate  (cytosol)
   Genes: MAHDIM_03775

14. citrate hydroxymutase, EC 4.2.1.3, 4.2.1.4
   Citrate ⇌ D-threo-Isocitric acid  (cytosol)
   Genes: MAHDIM_03775

15. Isocitrate:NADP+ oxidoreductase (decarboxylating), EC 1.1.1.42
   NADP + D-threo-Isocitric acid → CO2 + 2-Oxoglutarate + NADPH  (cytosol)
   Genes: MAHDIM_03780

16. citrate hydroxymutase, EC 4.2.1.3, 4.2.1.4
   Citrate ⇌ D-erythro-Isocitric acid  (cytosol)
   Genes: MAHDIM_03775

17. Isocitrate:NADP+ oxidoreductase (decarboxylating), EC 1.1.1.42
   NADP + D-erythro-Isocitric acid → CO2 + 2-Oxoglutarate + NADPH  (cytosol)
   Genes: MAHDIM_03780

Genes: MAHDIM_03780, MAHDIM_04405, MAHDIM_03775